One subsystem of KBase model GCF_001642655.1, a genome-scale metabolic model of Clostridium tyrobutyricum: 63 reactions and 17 genes.
The model file names no subsystems; reactions are grouped by the subsystem or pathway that their identifiers have in BiGG, VMH, KEGG or MetaCyc, so a group may be only a fragment of its pathway.

1. diacylglycerol kinase (n-C14:1), EC 2.7.1.107
   ATP + 1,2-Diacyl-sn-glycerol ditetradec-7-enoyl <-> ADP + 1,2-ditetradec-7-enoyl-sn-glycerol 3-phosphate  (cytosol)
   Genes: CTK_RS11590

2. CDP-diacylglycerol synthetase (n-C14:1), EC 2.7.7.41
   CTP + 1,2-ditetradec-7-enoyl-sn-glycerol 3-phosphate <-> PPi + H+ + CDP-1,2-ditetradec-7-enoylglycerol  (cytosol)
   Genes: CTK_RS08605

3. Phosphatidylglycerol synthase (n-C14:1), EC 2.7.8.5
   Glycerol-3-phosphate + CDP-1,2-ditetradec-7-enoylglycerol <-> CMP + Phosphatidylglycerophosphate ditetradec-7-enoyl  (cytosol)
   Genes: pgsA [CTK_RS08475]

4. phosphatidylglycerol phosphate phosphatase (n-C14:1), EC 3.1.3.27
   H2O + Phosphatidylglycerophosphate ditetradec-7-enoyl -> Phosphate + H+ + Phosphatidylglycerol ditetradec-7-enoyl  (cytosol)
   Genes: CTK_RS03930

5. Phosphatidylserine syntase (n-C14:1), EC 2.7.8.8
   L-Serine + CDP-1,2-ditetradec-7-enoylglycerol -> CMP + 2 H+ + phosphatidylserine ditetradec-7-enoyl  (cytosol)
   Genes: pssA [CTK_RS01100]

6. Phosphatidylserine decarboxylase (n-C14:1), EC 4.1.1.65
   2 H+ + phosphatidylserine ditetradec-7-enoyl <-> CO2 + phosphatidylethanolamine ditetradec-7-enoyl  (cytosol)
   Genes: CTK_RS13550 and CTK_RS00130

7. Glycerophosphodiester phosphodiesterase (Glycerophosphoglycerol), EC 3.1.4.46
   H2O + Glycerophosphoglycerol -> H+ + Glycerol-3-phosphate + Glycerol  (cytosol)
   Genes: CTK_RS01295 and CTK_RS13190

8. sn-Glycerol-3-phosphate:NADP+ 2-oxidoreductase, EC 1.1.1.94
   NADP + Glycerol-3-phosphate <-> NADPH + H+ + Glycerone-phosphate  (cytosol)
   Genes: CTK_RS10040 and CTK_RS11390 and CTK_RS08890
   KEGG R00844

9. sn-Glycerol-3-phosphate:NAD+ 2-oxidoreductase, EC 1.1.1.8, 1.1.1.94
   NAD + Glycerol-3-phosphate <-> NADH + H+ + Glycerone-phosphate  (cytosol)
   Genes: CTK_RS10040 and CTK_RS11390 and CTK_RS08890
   KEGG R00842

10. glycerol-3-phosphate acyltransferase (C18:0), EC 2.3.1.15
   H+ + Glycerol-3-phosphate + Octadecanoyl-ACP -> ACP + 1-octadecanoyl-sn-glycerol 3-phosphate  (cytosol)
   Genes: plsX [CTK_RS08735]

11. 1-octadecanoyl-sn-glycerol 3-phosphate O-acyltransferase (n-C18:0), EC 2.3.1.51
   2 H+ + Octadecanoyl-ACP + 1-octadecanoyl-sn-glycerol 3-phosphate -> ACP + 1,2-dioctadecanoyl-sn-glycerol 3-phosphate  (cytosol)
   Genes: CTK_RS01160 and CTK_RS03205

12. CDP-diacylglycerol synthetase (n-C18:0), EC 2.7.7.41
   CTP + 1,2-dioctadecanoyl-sn-glycerol 3-phosphate <-> PPi + H+ + CDP-1,2-dioctadecanoylglycerol  (cytosol)
   Genes: CTK_RS08605

13. Phosphatidylserine syntase (n-C18:0), EC 2.7.8.8
   L-Serine + CDP-1,2-dioctadecanoylglycerol -> CMP + 2 H+ + phosphatidylserine dioctadecanoyl  (cytosol)
   Genes: pssA [CTK_RS01100]

14. Phosphatidylserine decarboxylase (n-C18:0), EC 4.1.1.65
   2 H+ + phosphatidylserine dioctadecanoyl <-> CO2 + phosphatidylethanolamine dioctadecanoyl  (cytosol)
   Genes: CTK_RS13550 and CTK_RS00130

15. Phosphatidylglycerol synthase (n-C18:0), EC 2.7.8.5
   Glycerol-3-phosphate + CDP-1,2-dioctadecanoylglycerol <-> CMP + Phosphatidylglycerophosphate dioctadecanoyl  (cytosol)
   Genes: pgsA [CTK_RS08475]

16. phosphatidylglycerol phosphate phosphatase (n-C18:0), EC 3.1.3.27
   H2O + Phosphatidylglycerophosphate dioctadecanoyl -> Phosphate + H+ + Phosphatidylglycerol dioctadecanoyl  (cytosol)
   Genes: CTK_RS03930

17. diacylglycerol kinase (n-C18:0), EC 2.7.1.107
   ATP + 1,2-Diacyl-sn-glycerol dioctadecanoyl <-> ADP + 1,2-dioctadecanoyl-sn-glycerol 3-phosphate  (cytosol)
   Genes: CTK_RS11590

18. Phosphatidylglycerol synthase (n-C16:0), EC 2.7.8.5
   Glycerol-3-phosphate + CDP-1,2-dihexadecanoylglycerol <-> CMP + Phosphatidylglycerophosphate dihexadecanoyl  (cytosol)
   Genes: pgsA [CTK_RS08475]

19. phosphatidylglycerol phosphate phosphatase (n-C16:0), EC 3.1.3.27
   H2O + Phosphatidylglycerophosphate dihexadecanoyl -> Phosphate + H+ + Phosphatidylglycerol dihexadecanoyl  (cytosol)
   Genes: CTK_RS03930

20. Phosphatidylglycerol synthase (n-C18:1), EC 2.7.8.5
   Glycerol-3-phosphate + CDP-1,2-dioctadec-11-enoylglycerol <-> CMP + Phosphatidylglycerophosphate dioctadec-11-enoyl  (cytosol)
   Genes: pgsA [CTK_RS08475]

21. phosphatidylglycerol phosphate phosphatase (n-C18:1), EC 3.1.3.27
   H2O + Phosphatidylglycerophosphate dioctadec-11-enoyl -> Phosphate + H+ + Phosphatidylglycerol dioctadec-11-enoyl  (cytosol)
   Genes: CTK_RS03930

22. glycerol-3-phosphate acyltransferase (C12:0), EC 2.3.1.15
   Glycerol-3-phosphate + Dodecanoyl-ACP -> ACP + 1-dodecanoyl-sn-glycerol 3-phosphate  (cytosol)
   Genes: plsX [CTK_RS08735]

23. 1-tetradecanoyl-sn-glycerol 3-phosphate O-acyltransferase (n-C12:0), EC 2.3.1.51
   H+ + Dodecanoyl-ACP + 1-dodecanoyl-sn-glycerol 3-phosphate -> ACP + 1,2-didodecanoyl-sn-glycerol 3-phosphate  (cytosol)
   Genes: CTK_RS01160 and CTK_RS03205

24. CDP-diacylglycerol synthetase (n-C12:0), EC 2.7.7.41
   CTP + 1,2-didodecanoyl-sn-glycerol 3-phosphate <-> PPi + H+ + CDP-1,2-didodecanoylglycerol  (cytosol)
   Genes: CTK_RS08605

25. Phosphatidylserine syntase (n-C12:0), EC 2.7.8.8
   L-Serine + CDP-1,2-didodecanoylglycerol -> CMP + 2 H+ + phosphatidylserine didodecanoyl  (cytosol)
   Genes: pssA [CTK_RS01100]

26. Phosphatidylserine decarboxylase (n-C12:0), EC 4.1.1.65
   2 H+ + phosphatidylserine didodecanoyl <-> CO2 + phosphatidylethanolamine didodecanoyl  (cytosol)
   Genes: CTK_RS00130 and CTK_RS13550

27. Phosphatidylglycerol synthase (n-C12:0), EC 2.7.8.5
   Glycerol-3-phosphate + CDP-1,2-didodecanoylglycerol <-> CMP + Phosphatidylglycerophosphate didodecanoyl  (cytosol)
   Genes: pgsA [CTK_RS08475]

28. phosphatidylglycerol phosphate phosphatase (n-C14:0), EC 3.1.3.27
   H2O + Phosphatidylglycerophosphate didodecanoyl -> Phosphate + H+ + Phosphatidylglycerol didodecanoyl  (cytosol)
   Genes: CTK_RS03930

29. diacylglycerol kinase (n-C12:0), EC 2.7.1.107
   ATP + 1,2-Diacyl-sn-glycerol didodecanoyl <-> ADP + 1,2-didodecanoyl-sn-glycerol 3-phosphate  (cytosol)
   Genes: CTK_RS11590

30. glycerol-3-phosphate acyltransferase (C14:0), EC 2.3.1.15
   Glycerol-3-phosphate + Myristoyl-ACP -> ACP + 1-tetradecanoyl-sn-glycerol 3-phosphate  (cytosol)
   Genes: plsX [CTK_RS08735]

31. 1-tetradecanoyl-sn-glycerol 3-phosphate O-acyltransferase (n-C14:0), EC 2.3.1.51
   H+ + Myristoyl-ACP + 1-tetradecanoyl-sn-glycerol 3-phosphate -> ACP + 1,2-ditetradecanoyl-sn-glycerol 3-phosphate  (cytosol)
   Genes: CTK_RS01160 and CTK_RS03205

32. CDP-diacylglycerol synthetase (n-C14:0), EC 2.7.7.41
   CTP + 1,2-ditetradecanoyl-sn-glycerol 3-phosphate <-> PPi + H+ + CDP-1,2-ditetradecanoylglycerol  (cytosol)
   Genes: CTK_RS08605

33. Phosphatidylserine syntase (n-C14:0), EC 2.7.8.8
   L-Serine + CDP-1,2-ditetradecanoylglycerol -> CMP + 2 H+ + phosphatidylserine ditetradecanoyl  (cytosol)
   Genes: pssA [CTK_RS01100]

34. Phosphatidylserine decarboxylase (n-C14:0), EC 4.1.1.65
   2 H+ + phosphatidylserine ditetradecanoyl <-> CO2 + phosphatidylethanolamine ditetradecanoyl  (cytosol)
   Genes: CTK_RS00130 and CTK_RS13550

35. Phosphatidylglycerol synthase (n-C14:0), EC 2.7.8.5
   Glycerol-3-phosphate + CDP-1,2-ditetradecanoylglycerol <-> CMP + Phosphatidylglycerophosphate ditetradecanoyl  (cytosol)
   Genes: pgsA [CTK_RS08475]

36. phosphatidylglycerol phosphate phosphatase (n-C14:0), EC 3.1.3.27
   H2O + Phosphatidylglycerophosphate ditetradecanoyl -> Phosphate + H+ + Phosphatidylglycerol ditetradecanoyl  (cytosol)
   Genes: CTK_RS03930

37. diacylglycerol kinase (n-C14:0), EC 2.7.1.107
   ATP + 1,2-Diacyl-sn-glycerol ditetradecanoyl <-> ADP + 1,2-ditetradecanoyl-sn-glycerol 3-phosphate  (cytosol)
   Genes: CTK_RS11590

38. glycerol-3-phosphate acyltransferase (C18:1), EC 2.3.1.15
   2 H+ + Glycerol-3-phosphate + Octadecenoyl-ACP -> ACP + 1-octadec-11-enoyl-sn-glycerol 3-phosphate  (cytosol)
   Genes: plsX [CTK_RS08735]

39. 1-octadec-7-enoyl-sn-glycerol 3-phosphate O-acyltransferase (n-C18:1), EC 2.3.1.51
   H+ + Octadecenoyl-ACP + 1-octadec-11-enoyl-sn-glycerol 3-phosphate -> ACP + 1,2-dioctadec-11-enoyl-sn-glycerol 3-phosphate  (cytosol)
   Genes: CTK_RS01160 and CTK_RS03205

40. diacylglycerol kinase (n-C18:1), EC 2.7.1.107
   ATP + 1,2-Diacyl-sn-glycerol dioctadec-11-enoyl <-> ADP + 1,2-dioctadec-11-enoyl-sn-glycerol 3-phosphate  (cytosol)
   Genes: CTK_RS11590

41. CDP-diacylglycerol synthetase (n-C18:1), EC 2.7.7.41
   CTP + 1,2-dioctadec-11-enoyl-sn-glycerol 3-phosphate <-> PPi + H+ + CDP-1,2-dioctadec-11-enoylglycerol  (cytosol)
   Genes: CTK_RS08605

42. Phosphatidylserine syntase (n-C18:1), EC 2.7.8.8
   L-Serine + CDP-1,2-dioctadec-11-enoylglycerol -> CMP + 2 H+ + phosphatidylserine dioctadec-11-enoyl  (cytosol)
   Genes: pssA [CTK_RS01100]

43. Phosphatidylserine decarboxylase (n-C18:1), EC 4.1.1.65
   2 H+ + phosphatidylserine dioctadec-11-enoyl <-> CO2 + phosphatidylethanolamine dioctadec-11-enoyl  (cytosol)
   Genes: CTK_RS00130 and CTK_RS13550

44. glycerol-3-phosphate acyltransferase (C14:1), EC 2.3.1.15
   2 H+ + Glycerol-3-phosphate + Tetradecenoyl-ACP -> ACP + 1-tetradec-7-enoyl-sn-glycerol 3-phosphate  (cytosol)
   Genes: plsX [CTK_RS08735]

45. 1-tetradec-7-enoyl-sn-glycerol 3-phosphate O-acyltransferase (n-C14:1), EC 2.3.1.51
   H+ + Tetradecenoyl-ACP + 1-tetradec-7-enoyl-sn-glycerol 3-phosphate -> ACP + 1,2-ditetradec-7-enoyl-sn-glycerol 3-phosphate  (cytosol)
   Genes: CTK_RS01160 and CTK_RS03205

46. glycerol-3-phosphate acyltransferase (C16:1), EC 2.3.1.15
   2 H+ + Glycerol-3-phosphate + Hexadecenoyl-ACP -> ACP + 1-hexadec-9-enoyl-sn-glycerol 3-phosphate  (cytosol)
   Genes: plsX [CTK_RS08735]

47. 1-hexadec-7-enoyl-sn-glycerol 3-phosphate O-acyltransferase (n-C16:1), EC 2.3.1.51
   H+ + Hexadecenoyl-ACP + 1-hexadec-9-enoyl-sn-glycerol 3-phosphate -> ACP + 1,2-dihexadec-9-enoyl-sn-glycerol 3-phosphate  (cytosol)
   Genes: CTK_RS01160 and CTK_RS03205

48. CDP-diacylglycerol synthetase (n-C16:1), EC 2.7.7.41
   CTP + 1,2-dihexadec-9-enoyl-sn-glycerol 3-phosphate <-> PPi + H+ + CDP-1,2-dihexadec-9-enoylglycerol  (cytosol)
   Genes: CTK_RS08605

49. Phosphatidylserine syntase (n-C16:1), EC 2.7.8.8
   L-Serine + CDP-1,2-dihexadec-9-enoylglycerol -> CMP + 2 H+ + phosphatidylserine dihexadec-9-enoyl  (cytosol)
   Genes: pssA [CTK_RS01100]

50. Phosphatidylserine decarboxylase (n-C16:1), EC 4.1.1.65
   2 H+ + phosphatidylserine dihexadec-9-enoyl <-> CO2 + phosphatidylethanolamine dihexadec-9enoyl  (cytosol)
   Genes: CTK_RS13550 and CTK_RS00130

51. Phosphatidylglycerol synthase (n-C16:1), EC 2.7.8.5
   Glycerol-3-phosphate + CDP-1,2-dihexadec-9-enoylglycerol <-> CMP + Phosphatidylglycerophosphate dihexadec-9-enoyl  (cytosol)
   Genes: pgsA [CTK_RS08475]

52. phosphatidylglycerol phosphate phosphatase (n-C16:1), EC 3.1.3.27
   H2O + Phosphatidylglycerophosphate dihexadec-9-enoyl -> Phosphate + H+ + Phosphatidylglycerol dihexadec-9-enoyl  (cytosol)
   Genes: CTK_RS03930

53. diacylglycerol kinase (n-C16:1), EC 2.7.1.107
   ATP + 1,2-Diacyl-sn-glycerol dihexadec-9-enoyl <-> ADP + 1,2-dihexadec-9-enoyl-sn-glycerol 3-phosphate  (cytosol)
   Genes: CTK_RS11590

54. glycerol-3-phosphate acyltransferase (C16:0), EC 2.3.1.15
   2 H+ + Glycerol-3-phosphate + Palmitoyl-ACP -> ACP + 1-hexadecanoyl-sn-glycerol 3-phosphate  (cytosol)
   Genes: plsX [CTK_RS08735]

55. 1-hexadecanoyl-sn-glycerol 3-phosphate O-acyltransferase (n-C16:0), EC 2.3.1.51
   H+ + Palmitoyl-ACP + 1-hexadecanoyl-sn-glycerol 3-phosphate -> ACP + 1,2-dihexadecanoyl-sn-glycerol 3-phosphate  (cytosol)
   Genes: CTK_RS01160 and CTK_RS03205

56. diacylglycerol kinase (n-C16:0), EC 2.7.1.107
   ATP + 1,2-Diacyl-sn-glycerol dihexadecanoyl <-> ADP + 1,2-dihexadecanoyl-sn-glycerol 3-phosphate  (cytosol)
   Genes: CTK_RS11590

57. CDP-diacylglycerol synthetase (n-C16:0), EC 2.7.7.41
   CTP + 1,2-dihexadecanoyl-sn-glycerol 3-phosphate <-> PPi + H+ + CDP-1,2-dihexadecanoylglycerol  (cytosol)
   Genes: CTK_RS08605

58. Phosphatidylserine syntase (n-C16:0), EC 2.7.8.8
   L-Serine + CDP-1,2-dihexadecanoylglycerol -> CMP + 2 H+ + phosphatidylserine dihexadecanoyl  (cytosol)
   Genes: pssA [CTK_RS01100]

59. Phosphatidylserine decarboxylase (n-C16:0), EC 4.1.1.65
   2 H+ + phosphatidylserine dihexadecanoyl <-> CO2 + phosphatidylethanolamine dihexadecanoyl  (cytosol)
   Genes: CTK_RS00130 and CTK_RS13550

60. CTP:sn-glycerol-3-phosphate cytidylyltransferase, EC 2.7.7.39
   CTP + Glycerol-3-phosphate -> PPi + CDPglycerol  (cytosol)
   KEGG R00856

61. sn-Glycero-3-phosphocholine glycerophosphohydrolase, EC 3.1.4.2, 3.1.4.46
   H2O + Glycerophosphocholine -> H+ + Glycerol-3-phosphate + Choline  (cytosol)
   Genes: CTK_RS01295 and CTK_RS13190
   KEGG R01030

62. sn-Glycero-3-phosphoethanolamine glycerophosphohydrolase, EC 3.1.4.2, 3.1.4.46
   H2O + Glycerophosphoethanolamine -> H+ + Glycerol-3-phosphate + Aminoethanol  (cytosol)
   Genes: CTK_RS01295 and CTK_RS13190
   KEGG R01470

63. ethanolamine ammonia-lyase (acetaldehyde-forming), EC 4.3.1.7
   Aminoethanol -> NH3 + Acetaldehyde  (cytosol)
   Genes: CTK_RS08135 or eutC [CTK_RS08130]
   KEGG R00749

Genes: CTK_RS01160, CTK_RS03205, CTK_RS08135, eutC, CTK_RS11590, CTK_RS08605, pssA, CTK_RS01295, CTK_RS13190, CTK_RS00130, CTK_RS13550, CTK_RS03930, CTK_RS10040, CTK_RS11390, CTK_RS08890, plsX, pgsA

Subsystem: Glycerophospholipid metabolism